Reactions with no subsystem in Sulfolobus acidocaldarius (strain ATCC 33909 / DSM 639 / JCM 8929 / NBRC 15157 / NCIMB 11770) (part 2 of 4)
Subsystem of Path2Models BMID000000141484, a genome-scale metabolic model of Sulfolobus acidocaldarius (strain ATCC 33909 / DSM 639 / JCM 8929 / NBRC 15157 / NCIMB 11770). It holds 458 reactions and 313 genes.

145. MNXR19611_i, EC 4.2.1.59
   H2O + a trans-2-enoyl-[acyl-carrier protein] ⇌ a (3R)-3-hydroxyacyl-[acyl-carrier protein]  (intracellular)
   Genes: MetaCyc_GH9J_2107_MONOMER

146. MNXR23872_i, EC 1.3.1.39
   H(+) + NADPH + a trans-Δ2-decenoyl-[acp] ⇌ NADP(+) + a decanoyl-[acp]  (intracellular)
   Genes: MetaCyc_GH9J_2107_MONOMER

147. MNXR63795_i, EC 2.3.1.41
   H(+) + a decanoyl-[acp] + malonyl-CoA ⇌ CoA + CO(2) + a 3-oxo-dodecanoyl-[acp]  (intracellular)
   Genes: MetaCyc_GH9J_2107_MONOMER

148. MNXR23874_i, EC 1.1.1.100
   H(+) + NADPH + a 3-oxo-dodecanoyl-[acp] ⇌ a (R)-3-hydroxydodecanoyl-[acp] + NADP(+)  (intracellular)

149. MNXR23875_i, EC 4.2.1.59
   H2O + a trans dodec-2-enoyl-[acp] ⇌ a (R)-3-hydroxydodecanoyl-[acp]  (intracellular)
   Genes: MetaCyc_GH9J_2107_MONOMER

150. MNXR23862_i, EC 1.3.1.39
   H(+) + NADPH + a crotonyl-[acp] ⇌ NADP(+) + a butyryl-[acp]  (intracellular)
   Genes: MetaCyc_GH9J_2107_MONOMER

151. MNXR63792_i, EC 2.3.1.41
   H(+) + a butyryl-[acp] + malonyl-CoA ⇌ CoA + CO(2) + a 3-oxo-hexanoyl-[acp]  (intracellular)
   Genes: MetaCyc_GH9J_2107_MONOMER

152. MNXR23864_i, EC 1.1.1.100
   H(+) + NADPH + a 3-oxo-hexanoyl-[acp] ⇌ an (R)-3-hydroxyhexanoyl-[acp] + NADP(+)  (intracellular)

153. MNXR23865_i, EC 4.2.1.59
   H2O + a trans hex-2-enoyl-[acp] ⇌ an (R)-3-hydroxyhexanoyl-[acp]  (intracellular)
   Genes: MetaCyc_GH9J_2107_MONOMER

154. MNXR23878_i, EC 1.1.1.100
   H(+) + NADPH + a 3-oxo-myristoyl-[acp] ⇌ NADP(+) + an (3R)-3-hydroxymyristoyl-[acp]  (intracellular)

155. MNXR23879_i, EC 4.2.1.59
   H2O + a trans tetradec-2-enoyl-[acp] ⇌ an (3R)-3-hydroxymyristoyl-[acp]  (intracellular)

156. MNXR23868_i, EC 1.1.1.100
   H(+) + NADPH + a 3-oxo-octanoyl-[acp] ⇌ a (R)-3-hydroxyoctanoyl-[acp] + NADP(+)  (intracellular)

157. MNXR20007_i, EC 4.2.1.59
   H2O + a trans oct-2-enoyl-[acp] ⇌ a (R)-3-hydroxyoctanoyl-[acp]  (intracellular)

158. RXN3O-5293
   a stearoyl-[acp] + NADP(+) ⇌ a trans-octadec-2-enoyl-[acp] + NADPH + H(+)  (intracellular)
   Genes: MetaCyc_GH9J_2107_MONOMER

159. MNXR23933_i, EC 4.2.1.59
   a trans-octadec-2-enoyl-[acp] + H2O ⇌ a (R)-3-hydroxystearoyl-[acp]  (intracellular)

160. MNXR23932_i, EC 1.1.1.100
   H(+) + a 3-oxo-stearoyl-[acp] + NADPH ⇌ a (R)-3-hydroxystearoyl-[acp] + NADP(+)  (intracellular)

161. MNXR23861_i, EC 1.1.1.100
   H(+) + NADPH + an acetoacetyl-[acp] ⇌ NADP(+) + a (R)-3-hydroxybutanoyl-[acp]  (intracellular)
   Genes: MetaCyc_GH9J_198_MONOMER or MetaCyc_GH9J_236_MONOMER or MetaCyc_GH9J_1085_MONOMER or MetaCyc_GH9J_1761_MONOMER or MetaCyc_GH9J_2107_MONOMER

162. MNXR20006_i, EC 4.2.1.59
   H2O + a crotonyl-[acp] ⇌ a (R)-3-hydroxybutanoyl-[acp]  (intracellular)
   Genes: MetaCyc_GH9J_2107_MONOMER

163. MNXR23880_i, EC 1.3.1.39
   H(+) + NADPH + a trans tetradec-2-enoyl-[acp] ⇌ NADP(+) + a myristoyl-[acp]  (intracellular)
   Genes: MetaCyc_GH9J_2107_MONOMER

164. MNXR63797_i, EC 2.3.1.41
   H(+) + a myristoyl-[acp] + malonyl-CoA ⇌ CoA + CO(2) + a 3-oxo-palmitoyl-[acp]  (intracellular)
   Genes: MetaCyc_GH9J_2107_MONOMER

165. MNXR23882_i, EC 1.1.1.100
   H(+) + NADPH + a 3-oxo-palmitoyl-[acp] ⇌ an (R)-3-hydroxypalmitoyl-[acp] + NADP(+)  (intracellular)

166. MNXR20008_i, EC 4.2.1.59
   H2O + a trans hexadecenoyl-[acp] ⇌ an (R)-3-hydroxypalmitoyl-[acp]  (intracellular)

167. MNXR23883_i, EC 1.3.1.39
   H(+) + NADPH + a trans hexadecenoyl-[acp] ⇌ a palmitoyl-[acp] + NADP(+)  (intracellular)
   Genes: MetaCyc_GH9J_2107_MONOMER

168. RXN3O-1803
   a palmitoyl-[acp] + a malonyl-[acp] ⇌ a 3-oxo-stearoyl-[acp] + CO(2) + holo-[acyl-carrier protein]  (intracellular)

169. RXN3O-5304
   a stearoyl-[acp] + CoA ⇌ stearoyl-CoA(4-) + holo-[acyl-carrier protein]  (intracellular)
   Genes: MetaCyc_GH9J_2107_MONOMER

170. MNXR36837_i, EC 2.3.1.41
   CO(2) + a 3-oxoacyl-[acp] + holo-[acyl-carrier protein] ⇌ a 2,3,4-saturated fatty acyl-[acp] + a malonyl-[acp]  (intracellular)
   Genes: MetaCyc_GH9J_2107_MONOMER

171. MNXR20331_i, EC 1.3.1.10
   H(+) + a trans-2-enoyl-[acyl-carrier protein] + NADPH ⇌ NADP(+) + a 2,3,4-saturated fatty acyl-[acp]  (intracellular)
   Genes: MetaCyc_GH9J_2107_MONOMER

172. MNXR62742_i, EC 1.1.1.100
   H(+) + NADPH + a 3-oxo-docosapentaenoyl [acp] ⇌ NADP(+) + 3R-hydroxy-docosapentaenoyl [acp]  (intracellular)

173. MNXR23876_i, EC 1.3.1.39
   H(+) + NADPH + a trans dodec-2-enoyl-[acp] ⇌ NADP(+) + a dodecanoyl-[acp]  (intracellular)
   Genes: MetaCyc_GH9J_2107_MONOMER

174. MNXR37884_i, EC 2.3.1.41
   CO(2) + a 3-oxo-myristoyl-[acp] + holo-[acyl-carrier protein] ⇌ a dodecanoyl-[acp] + a malonyl-[acp]  (intracellular)

175. MNXR47463_i, EC 2.3.1.41
   CO(2) + an acetoacetyl-[acp] + holo-[acyl-carrier protein] ⇌ acetyl-[acyl-carrier protein] + a malonyl-[acp]  (intracellular)
   Genes: MetaCyc_GH9J_2107_MONOMER

176. MNXR62017_i, EC 2.3.1.39
   H(+) + holo-[acyl-carrier protein] + malonyl-CoA ⇌ CoA + a malonyl-[acp]  (intracellular)
   Genes: MetaCyc_GH9J_2107_MONOMER

177. MNXR37885_i, EC 2.3.1.41
   CO(2) + a 3-oxo-palmitoyl-[acp] + holo-[acyl-carrier protein] ⇌ a myristoyl-[acp] + a malonyl-[acp]  (intracellular)

178. MNXR37883_i, EC 2.3.1.41
   CO(2) + a 3-oxo-dodecanoyl-[acp] + holo-[acyl-carrier protein] ⇌ a decanoyl-[acp] + a malonyl-[acp]  (intracellular)

179. MNXR37882_i, EC 2.3.1.41
   CO(2) + a 3-oxo-decanoyl-[acp] + holo-[acyl-carrier protein] ⇌ an octanoyl-[acp] + a malonyl-[acp]  (intracellular)

180. MNXR37881_i, EC 2.3.1.41
   CO(2) + a 3-oxo-octanoyl-[acp] + holo-[acyl-carrier protein] ⇌ a malonyl-[acp] + a hexanoyl-[acp]  (intracellular)

181. MNXR63793_i, EC 2.3.1.41
   H(+) + a hexanoyl-[acp] + malonyl-CoA ⇌ CoA + CO(2) + a 3-oxo-octanoyl-[acp]  (intracellular)
   Genes: MetaCyc_GH9J_2107_MONOMER

182. MNXR64061_i, EC 6.4.1.3
   H(+) + 2-carboxyl-cerotoyl-CoA ⇌ hexacosanoyl-CoA + CO(2)  (intracellular)
   Genes: MetaCyc_GH9J_260_MONOMER

183. 1-Carboxyvinyl carboxyphosphonate phosphorylmutase (decarboxylating), EC 2.7.8.23
   H(+) + 1-carboxylatovinyl carboxylatophosphonate(3-) ⇌ CO(2) + 3-[hydroxy(oxido)phosphoranyl]pyruvate(2-)  (intracellular)
   Genes: MetaCyc_GH9J_242_MONOMER

184. MNXR21898_i
   H(+) + N,N-dihydroxy-L-phenylalaninate ⇌ CO(2) + H2O + N-benzylformamide  (intracellular)

185. MNXR21897_i
   N-benzylformamide ⇌ (Z)-phenylacetaldoxime  (intracellular)

186. MNXR22623_i, EC 1.14.13.124
   2 H(+) + 2 dioxygen + 2 NADPH + L-phenylalanine ⇌ CO(2) + 3 H2O + N-benzylformamide + 2 NADP(+)  (intracellular)

187. pyruvate carboxy-lyase (acetaldehyde-forming), EC 4.1.1.1, 4.1.1.7, 4.1.1.72, 4.1.1.74, 4.1.1.82
   H(+) + pyruvate ⇌ CO(2) + acetaldehyde  (intracellular)
   Genes: MetaCyc_GH9J_1041_MONOMER or MetaCyc_GH9J_2249_MONOMER

188. 2-oxo-acid carboxy-lyase (aldehyde-forming), EC 4.1.1.1
   H(+) + a 2-oxocarboxylate ⇌ CO(2) + aldehyde  (intracellular)
   Genes: MetaCyc_GH9J_1041_MONOMER or MetaCyc_GH9J_2249_MONOMER

189. MNXR61462_i, EC 1.2.2.4
   2 H(+) + 2 ferrocytochrome b-561 + CO(2) ⇌ 2 ferricytochrome b-561 + H2O + carbon monoxide  (intracellular)
   Genes: MetaCyc_GH9J_993_MONOMER

190. MNXR57132_i, EC 1.2.7.4
   H(+) + CO(2) + reduced ferredoxin ⇌ oxidized ferredoxin + H2O + carbon monoxide  (intracellular)
   Genes: MetaCyc_GH9J_993_MONOMER

191. MNXR61853_i, EC 2.3.1.169
   CoA + a [methyl-Co(III) corrinoid Fe-S protein] + carbon monoxide ⇌ acetyl-CoA(4-) + a [Co(I) corrinoid Fe-S protein]  (intracellular)

192. MNXR20546_i, EC 2.1.1.258
   5-methyltetrahydrofolate(2-) + a [Co(I) corrinoid Fe-S protein] ⇌ (6S)-5,6,7,8-tetrahydrofolate + a [methyl-Co(III) corrinoid Fe-S protein]  (intracellular)

193. MNXR20390_i, EC 2.1.2.10
   a [glycine-cleavage complex H protein] N6-aminomethyldihydrolipoyl-L-lysine + (6S)-5,6,7,8-tetrahydrofolate ⇌ a [glycine-cleavage complex H protein] N6-dihydrolipoyl-L-lysine + NH4(+) + (6R)-5,10-methylenetetrahydrofolate  (intracellular)
   Genes: MetaCyc_GH9J_1361_MONOMER

194. MNXR23378_i, EC 1.8.1.4
   H(+) + NADH(2-) + a [glycine-cleavage complex H protein] N6-lipoyl-L-lysine ⇌ a [glycine-cleavage complex H protein] N6-dihydrolipoyl-L-lysine + NAD(+)  (intracellular)

195. MNXR22324_i, EC 1.1.1.35
   H(+) + NADH(2-) + 3,22-dioxochol-4-en-24-oyl-CoA ⇌ NAD(+) + 22-hydroxy-3-oxochol-4-en-24-oyl-CoA  (intracellular)
   Genes: MetaCyc_GH9J_1090_MONOMER or MetaCyc_GH9J_1594_MONOMER or MetaCyc_GH9J_2164_MONOMER

196. RXN66-479
   phytenal: C20H38O + NAD(+) + H2O ⇌ phytenate: C20H37O2 + NADH(2-) + 2 H(+)  (intracellular)
   Genes: MetaCyc_GH9J_1669_MONOMER

197. MNXR24001_i, EC 1.2.1.3
   H2O + NAD(+) + 3-dimethylsulfoniopropionaldehyde ⇌ 2 H(+) + NADH(2-) + S,S-dimethyl-beta-propiothetin  (intracellular)
   Genes: MetaCyc_GH9J_1669_MONOMER

198. MNXR22555_i, EC 1.2.1.3
   H2O + D-glyceraldehyde 3-phosphate + NAD(+) ⇌ 2 H(+) + NADH(2-) + 3-phospho-D-glycerate  (intracellular)
   Genes: MetaCyc_GH9J_1669_MONOMER

199. MNXR62414_i, EC 1.2.1.3
   2 H(+) + NADH(2-) + (2-trans-6-trans)-farnesoate ⇌ (2E,6E)-farnesal + H2O + NAD(+)  (intracellular)
   Genes: MetaCyc_GH9J_1669_MONOMER

200. MNXR20704_i, EC 1.2.1.3
   H2O + octanal + NAD(+) ⇌ 2 H(+) + NADH(2-) + octanoate  (intracellular)
   Genes: MetaCyc_GH9J_165_MONOMER or MetaCyc_GH9J_1080_MONOMER or MetaCyc_GH9J_1707_MONOMER or MetaCyc_GH9J_1905_MONOMER or MetaCyc_GH9J_1669_MONOMER

201. MNXR64148_i, EC 1.2.1.-
   H2O + fatty aldehyde + NAD(+) ⇌ 2 H(+) + NADH(2-) + a straight chain 2,3,4-saturated fatty acid  (intracellular)

202. MNXR64149_i, EC 6.2.1.-
   diphosphate(3-) + AMP + a straight chain 2,3,4-saturated fatty acyl CoA ⇌ CoA + ATP + a straight chain 2,3,4-saturated fatty acid  (intracellular)
   Genes: MetaCyc_GH9J_1067_MONOMER or MetaCyc_GH9J_1103_MONOMER

203. [eIF5A-precursor]-deoxyhypusine:NAD+ oxidoreductase, EC 2.5.1.46
   H(+) + NADH(2-) + an [eIF5A-precursor]-N-(4-aminobutylidene)-lysine ⇌ an [eIF5A-precursor]-deoxyhypusine + NAD(+)  (intracellular)
   Genes: MetaCyc_GH9J_1294_MONOMER

204. MNXR19533_i, EC 2.5.1.46
   H(+) + an [eIF5A-precursor]-deoxyhypusine + propane-1,3-diamine ⇌ spermidine(3+) + an [eIF5A-precursor]-lysine  (intracellular)
   Genes: MetaCyc_GH9J_1294_MONOMER

205. MNXR62977_i
   an [eIF5A-precursor]-lysine + a [protein]-N-(4-aminobutylidene)-lysine ⇌ a [protein]-L-lysine + an [eIF5A-precursor]-N-(4-aminobutylidene)-lysine  (intracellular)
   Genes: MetaCyc_GH9J_1294_MONOMER

206. MNXR62976_i
   H(+) + propane-1,3-diamine + a [protein]-N-(4-aminobutylidene)-lysine ⇌ N-[(E)-4-ammoniobutylidene]propane-1,3-diaminium + a [protein]-L-lysine  (intracellular)
   Genes: MetaCyc_GH9J_1294_MONOMER

207. spermidine:NAD+ oxidoreductase, EC 2.5.1.46
   H(+) + NADH(2-) + N-[(E)-4-ammoniobutylidene]propane-1,3-diaminium ⇌ spermidine(3+) + NAD(+)  (intracellular)
   Genes: MetaCyc_GH9J_1294_MONOMER

208. MNXR19554_i, EC 2.7.1.160
   H2O + nicotinamide + ADP ribose 1'',2''-cyclic phosphate + an uncharged tRNA ⇌ NAD(+) + a 2'-phospho-[ligated tRNA]  (intracellular)

209. MNXR21892_i, EC 6.5.1.-
   diphosphate(3-) + AMP + a 2'-phospho-[ligated tRNA] ⇌ a 5' half-tRNA molecule with a 2',3' cyclic phosphate on its 3' end + ATP + a 3' half-tRNA molecule with a hydroxyl on its 5' end  (intracellular)

210. MNXR19678_i, EC 3.1.27.9
   a polycistronic tRNA precursor ⇌ a 5' half-tRNA molecule with a 2',3' cyclic phosphate on its 3' end + a tRNA intron + a 3' half-tRNA molecule with a hydroxyl on its 5' end  (intracellular)
   Genes: MetaCyc_GH9J_655_MONOMER or MetaCyc_GH9J_844_MONOMER

211. MNXR24190_i, EC 6.5.1.-
   a 3' half-tRNA molecule with a hydroxyl on its 5' end ⇌ a ligated tRNA  (intracellular)
   Genes: MetaCyc_GH9J_1265_MONOMER

212. Dihydrolipoamide:NAD+ oxidoreductase, EC 1.8.1.4
   H(+) + NADH(2-) + lipoamide ⇌ (R)-dihydrolipoamide + NAD(+)  (intracellular)
   Genes: MetaCyc_GH9J_136_MONOMER or MetaCyc_GH9J_336_MONOMER

213. NADH:hydrogen-peroxide oxidoreductase, EC 1.11.1.1, 1.11.1.2, 1.11.1.5, 1.11.1.6, 1.11.1.7
   2 H2O + NAD(+) ⇌ H(+) + NADH(2-) + hydrogen peroxide  (intracellular)
   Genes: MetaCyc_GH9J_148_MONOMER

214. MNXR61443_i, EC 1.1.1.178
   H(+) + NADH(2-) + 2-methylacetoacetyl-CoA(4-) ⇌ 2-methyl-3-hydroxybutyryl-CoA + NAD(+)  (intracellular)

215. MNXR64201_i, EC 4.2.1.17
   H2O + 2-methylbut-2-enoyl-CoA ⇌ 2-methyl-3-hydroxybutyryl-CoA  (intracellular)
   Genes: MetaCyc_GH9J_2023_MONOMER or MetaCyc_GH9J_2242_MONOMER or MetaCyc_GH9J_2241_MONOMER

216. MNXR61473_i, EC 1.8.1.4
   H(+) + NADH(2-) + a [lipoyl-carrier protein] N6-lipoyl-L-lysine ⇌ a [lipoyl-carrier protein] N6-dihydrolipoyl-L-lysine + NAD(+)  (intracellular)
   Genes: MetaCyc_GH9J_136_MONOMER or MetaCyc_GH9J_336_MONOMER

217. MNXR22918_i, EC 1.8.1.4
   H(+) + NADH(2-) + an [apo BCAA dehydrogenase E2 protein] N6-lipoyl-L-lysine ⇌ an [apo BCAA dehydrogenase E2 protein] N6-dihydrolipoyl-L-lysine + NAD(+)  (intracellular)

218. MNXR37192_i, EC 2.3.1.168
   2-methylbutanoyl-CoA + an [apo BCAA dehydrogenase E2 protein] N6-dihydrolipoyl-L-lysine ⇌ [lipoamide acyltransferase] N6-S-[2-methylbutanoyl]dihydrolipoyl-L-lysine + CoA  (intracellular)

219. MNXR20554_i, EC 1.2.4.4
   (S)-3-methyl-2-oxovalerate + an [apo BCAA dehydrogenase E2 protein] N6-lipoyl-L-lysine ⇌ [lipoamide acyltransferase] N6-S-[2-methylbutanoyl]dihydrolipoyl-L-lysine + CO(2)  (intracellular)

220. MNXR61480_i, EC 1.2.7.3
   CO(2) + 2 reduced ferredoxin + succinyl-CoA ⇌ CoA + 2 oxidized ferredoxin + 2-oxoglutarate  (intracellular)
   Genes: MetaCyc_GH9J_207_MONOMER or MetaCyc_GH9J_208_MONOMER or MetaCyc_GH9J_2263_MONOMER

221. MNXR19607_i, EC 1.2.4.2
   2 H(+) + a [2-oxoglutarate dehydrogenase E2 protein] N6-lipoyl-L-lysine + 2-oxoglutarate ⇌ a [2-oxoglutarate dehydrogenase E2 protein] N6-S-succinyldihydrolipoyl-L-lysine + CO(2)  (intracellular)
   Genes: MetaCyc_GH9J_1041_MONOMER or MetaCyc_GH9J_2249_MONOMER

222. MNXR63852_i, EC 2.3.1.61
   H(+) + a [2-oxoglutarate dehydrogenase E2 protein] N6-dihydrolipoyl-L-lysine + succinyl-CoA ⇌ CoA + a [2-oxoglutarate dehydrogenase E2 protein] N6-S-succinyldihydrolipoyl-L-lysine  (intracellular)

223. 3-(indol-3-yl)pyruvate:ferredoxin oxidoreductase (decarboxylating,CoA-indole-acetylating), EC 1.2.7.8
   CO(2) + reduced ferredoxin + indol-3-ylacetyl-CoA(4-) ⇌ CoA + oxidized ferredoxin + 3-(indol-3-yl)pyruvate  (intracellular)
   Genes: MetaCyc_GH9J_2184_MONOMER

224. plastocyanin:ferredoxin oxidoreductase (light-dependent), EC 1.97.1.12
   reduced ferredoxin + an oxidized plastocyanin ⇌ oxidized ferredoxin + hnu + a reduced plastocyanin  (intracellular)
   Genes: MetaCyc_GH9J_2262_MONOMER

225. MNXR63796_i, EC 2.3.1.41
   H(+) + a dodecanoyl-[acp] + malonyl-CoA ⇌ CoA + CO(2) + a 3-oxo-myristoyl-[acp]  (intracellular)
   Genes: MetaCyc_GH9J_2107_MONOMER

226. MNXR20389_i, EC 1.4.4.2
   glycine + a [glycine-cleavage complex H protein] N6-lipoyl-L-lysine ⇌ a [glycine-cleavage complex H protein] N6-aminomethyldihydrolipoyl-L-lysine + CO(2)  (intracellular)
   Genes: MetaCyc_GH9J_1359_MONOMER or MetaCyc_GH9J_1360_MONOMER

227. MNXR20673_i, EC 1.2.99.-
   H(+) + CoA + pyruvate + an oxidized flavodoxin ⇌ CO(2) + acetyl-CoA(4-) + a reduced flavodoxin  (intracellular)
   Genes: MetaCyc_GH9J_2262_MONOMER

228. MNXR24365_i
   H2O + dATP + an oxidized flavodoxin ⇌ ATP + a reduced flavodoxin  (intracellular)

229. (E)-Glutaconate CoA-transferase, EC 2.8.3.12
   acetate + trans-glutaconyl-CoA ⇌ acetyl-CoA(4-) + (E)-glutaconate(2-)  (intracellular)
   Genes: MetaCyc_GH9J_364_MONOMER or MetaCyc_GH9J_365_MONOMER

230. MNXR55229_i
   3 H(+) + acetyl-CoA(4-) + 3-hydroxyadipyl-CoA ⇌ CoA + 2-[(1R,6S)-1,6-dihydroxycyclohexa-2,4-dien-1-yl]acetyl-coA + 2 H2O  (intracellular)
   Genes: MetaCyc_GH9J_2242_MONOMER

231. MNXR24111_i, EC 2.3.1.12
   CoA + a [pyruvate dehydrogenase E2 protein] N6-S-acetyldihydrolipoyl-L-lysine ⇌ a [pyruvate dehydrogenase E2 protein] N6-dihydrolipoyl-L-lysine + acetyl-CoA(4-)  (intracellular)
   Genes: MetaCyc_GH9J_1902_MONOMER

232. MNXR24110_i, EC 1.8.1.4
   H(+) + NADH(2-) + a [pyruvate dehydrogenase E2 protein] N6-lipoyl-L-lysine ⇌ a [pyruvate dehydrogenase E2 protein] N6-dihydrolipoyl-L-lysine + NAD(+)  (intracellular)
   Genes: MetaCyc_GH9J_1902_MONOMER

233. MNXR22917_i, EC 1.8.1.4
   H(+) + NADH(2-) + a [2-oxoglutarate dehydrogenase E2 protein] N6-lipoyl-L-lysine ⇌ a [2-oxoglutarate dehydrogenase E2 protein] N6-dihydrolipoyl-L-lysine + NAD(+)  (intracellular)

234. (S)-3-methyl-2-oxopentanoate:NAD+ 2-oxidoreductase (CoA-methylbutanoylating), EC 1.2.1.-, 1.2.1.25
   CoA + (S)-3-methyl-2-oxovalerate + NAD(+) ⇌ NADH(2-) + CO(2) + 2-methylbutanoyl-CoA  (intracellular)

235. MNXR36760_i, EC 1.3.8.5
   an oxidized electron-transfer flavoprotein + 2-methylbutanoyl-CoA ⇌ a reduced electron-transfer flavoprotein + 2-methylbut-2-enoyl-CoA  (intracellular)

236. MNXR63858_i, EC 1.3.8.4
   an oxidized electron-transfer flavoprotein + isovaleryl-CoA ⇌ a reduced electron-transfer flavoprotein + 3-methylcrotonyl-CoA  (intracellular)
   Genes: MetaCyc_GH9J_1053_MONOMER or MetaCyc_GH9J_2190_MONOMER

237. MNXR63112_i, EC 1.3.8.7
   an oxidized electron-transfer flavoprotein + decanoyl-CoA ⇌ a reduced electron-transfer flavoprotein + trans-dec-2-enoyl-CoA  (intracellular)
   Genes: MetaCyc_GH9J_1017_MONOMER or MetaCyc_GH9J_1089_MONOMER or MetaCyc_GH9J_1094_MONOMER or MetaCyc_GH9J_1104_MONOMER or MetaCyc_GH9J_1747_MONOMER or MetaCyc_GH9J_2173_MONOMER

238. MNXR62459_i, EC 1.3.8.7
   an oxidized electron-transfer flavoprotein + a medium-chain 2,3,4-saturated fatty acyl CoA ⇌ a reduced electron-transfer flavoprotein + a medium-chain trans-2,3-dehydroacyl-CoA  (intracellular)
   Genes: MetaCyc_GH9J_1017_MONOMER or MetaCyc_GH9J_1089_MONOMER or MetaCyc_GH9J_1094_MONOMER or MetaCyc_GH9J_1104_MONOMER or MetaCyc_GH9J_1747_MONOMER or MetaCyc_GH9J_2173_MONOMER

239. MNXR61857_i, EC 1.3.8.-
   an oxidized electron-transfer flavoprotein + a 2,3,4-saturated fatty acyl CoA ⇌ a reduced electron-transfer flavoprotein + a trans-2-enoyl-CoA  (intracellular)
   Genes: MetaCyc_GH9J_1017_MONOMER or MetaCyc_GH9J_1089_MONOMER or MetaCyc_GH9J_1094_MONOMER or MetaCyc_GH9J_1104_MONOMER or MetaCyc_GH9J_1747_MONOMER or MetaCyc_GH9J_2173_MONOMER

240. MNXR20180_i, EC 1.3.8.1
   crotonoyl-CoA(4-) + a reduced electron-transfer flavoprotein ⇌ an oxidized electron-transfer flavoprotein + butanoyl-CoA  (intracellular)

241. MNXR22911_i, EC 4.2.1.119
   H2O + a trans-2-enoyl-CoA ⇌ a (3R)-3-hydroxyacyl-CoA  (intracellular)
   Genes: MetaCyc_GH9J_2023_MONOMER or MetaCyc_GH9J_2242_MONOMER

242. MNXR22956_i, EC 4.2.1.17
   a cis-2-enoyl-CoA + H2O ⇌ a (3R)-3-hydroxyacyl-CoA  (intracellular)
   Genes: MetaCyc_GH9J_2023_MONOMER or MetaCyc_GH9J_2242_MONOMER or MetaCyc_GH9J_2241_MONOMER

243. MNXR24112_i, EC 1.2.4.1
   H(+) + pyruvate + a [pyruvate dehydrogenase E2 protein] N6-lipoyl-L-lysine ⇌ CO(2) + a [pyruvate dehydrogenase E2 protein] N6-S-acetyldihydrolipoyl-L-lysine  (intracellular)
   Genes: MetaCyc_GH9J_1902_MONOMER

244. MNXR62612_i
   Thiamine diphosphate + a [pyruvate dehydrogenase E2 protein] N6-S-acetyldihydrolipoyl-L-lysine ⇌ a [pyruvate dehydrogenase E2 protein] N6-lipoyl-L-lysine + 2-Hydroxyethyl-ThPP  (intracellular)
   Genes: MetaCyc_GH9J_1902_MONOMER

245. 2-Acetolactate pyruvate-lyase (carboxylating), EC 2.2.1.6
   pyruvate + 2-Hydroxyethyl-ThPP ⇌ H(+) + 2-acetyllactate + Thiamine diphosphate  (intracellular)
   Genes: SACI_RS05420 [Saci_1137] or SACI_RS07440 [Saci_1561]

246. MNXR3069_i, EC 1.1.1.42
   D-threo-isocitrate(3-) + NADP(+) ⇌ CO(2) + 2-oxoglutarate + NADPH  (intracellular)

247. MNXR62394_i, EC 1.2.5.1
   H2O + pyruvate + L-glutamine residue ⇌ CO(2) + an ubiquinol + acetate  (intracellular)
   Genes: MetaCyc_GH9J_1902_MONOMER

248. MNXR61961_i, EC 1.1.5.2
   beta-D-glucose + L-glutamine residue ⇌ an ubiquinol + D-glucono-1,5-lactone  (intracellular)

249. MNXR63912_i, EC 1.6.5.3, 1.6.5.9
   H(+) + NADH(2-) + L-glutamine residue ⇌ an ubiquinol + NAD(+)  (intracellular)
   Genes: MetaCyc_GH9J_248_MONOMER

250. MNXR62045_i, EC 1.6.5.3
   5 H(+) + NADH(2-) + L-glutamine residue ⇌ 4 H(+) + an ubiquinol + NAD(+)  (intracellular)
   Genes: MetaCyc_GH9J_248_MONOMER or MetaCyc_GH9J_1615_MONOMER or MetaCyc_GH9J_2295_MONOMER or MetaCyc_GH9J_2296_MONOMER or MetaCyc_GH9J_2297_MONOMER or MetaCyc_GH9J_2299_MONOMER or MetaCyc_GH9J_2300_MONOMER or MetaCyc_GH9J_2301_MONOMER or MetaCyc_GH9J_2302_MONOMER or MetaCyc_GH9J_2303_MONOMER

251. MNXR63900_i, EC 1.1.5.3
   L-glutamine residue + sn-glycerol 3-phosphate(2-) ⇌ an ubiquinol + glycerone phosphate  (intracellular)

252. MNXR64189_i, EC 1.3.5.1
   succinate(2-) + L-glutamine residue ⇌ an ubiquinol + fumarate(2-)  (intracellular)
   Genes: MetaCyc_GH9J_964_MONOMER or MetaCyc_GH9J_965_MONOMER or MetaCyc_GH9J_967_MONOMER

253. MNXR63948_i, EC 1.3.5.2, 1.3.99.11
   (S)-dihydroorotate + L-glutamine residue ⇌ an ubiquinol + orotate  (intracellular)
   Genes: MetaCyc_GH9J_1564_MONOMER

254. MNXR22505_i, EC 4.3.2.1
   L-canavanine + fumarate(2-) ⇌ canavaninosuccinate  (intracellular)
   Genes: MetaCyc_GH9J_1589_MONOMER

255. MNXR20784_i, EC 6.3.4.5
   H(+) + canavaninosuccinate + diphosphate(3-) + AMP ⇌ O-ureidohomoserine + ATP + L-aspartate(1-)  (intracellular)
   Genes: MetaCyc_GH9J_1588_MONOMER

256. MNXR55516_i, EC 1.1.5.3, 1.1.99.5
   Ubiquinone-8 + sn-glycerol 3-phosphate(2-) ⇌ ubiquinol-8 + glycerone phosphate  (intracellular)
   Genes: MetaCyc_GH9J_1099_MONOMER or MetaCyc_GH9J_1993_MONOMER

257. MNXR49865_i, EC 1.1.5.3
   glycerone phosphate + an electron-transfer-related quinol ⇌ an electron-transfer-related quinone + sn-glycerol 3-phosphate(2-)  (intracellular)
   Genes: MetaCyc_GH9J_1099_MONOMER or MetaCyc_GH9J_1993_MONOMER

258. beta-carotene,NADH:oxygen oxidoreductase (3,3'-hydroxylating), EC 1.14.13.129
   2 H2O + zeaxanthin + 2 NAD(+) ⇌ 2 H(+) + 2 NADH(2-) + 2 dioxygen + all-trans-beta-carotene  (intracellular)
   Genes: MetaCyc_GH9J_1702_MONOMER

259. L-Histidinol:NAD+ oxidoreductase, EC 1.1.1.23
   3 H(+) + 2 NADH(2-) + L-histidine zwitterion ⇌ L-histidinol(1+) + H2O + 2 NAD(+)  (intracellular)
   Genes: MetaCyc_GH9J_1551_MONOMER

260. MNXR63445_i, EC 1.2.3.1
   H(+) + hydrogen peroxide + geranate ⇌ geranial + H2O + dioxygen  (intracellular)
   Genes: MetaCyc_GH9J_1004_MONOMER

261. MNXR23049_i, EC 1.2.3.1
   H2O + dioxygen + heptanal ⇌ H(+) + hydrogen peroxide + heptanoate  (intracellular)
   Genes: MetaCyc_GH9J_1004_MONOMER

262. MNXR21314_i, EC 1.13.11.2
   H(+) + 2-hydroxy-6-oxohepta-2,4-dienoate ⇌ 3-methylcatechol + dioxygen  (intracellular)
   Genes: MetaCyc_GH9J_2251_MONOMER

263. superoxide:superoxide oxidoreductase, EC 1.15.1.1
   2 H(+) + 2 superoxide ⇌ hydrogen peroxide + dioxygen  (intracellular)
   Genes: MetaCyc_GH9J_194_MONOMER

264. MNXR63436_i, EC 1.14.99.-
   AH2 + beta-zeacarotene + dioxygen ⇌ hydroxy-β-zeacarotene + H2O + an oxidized electron acceptor  (intracellular)
   Genes: MetaCyc_GH9J_1702_MONOMER

265. (R)-2-hydroxy-acid:acceptor 2-oxidoreductase, EC 1.1.99.6
   pyruvate + AH2 ⇌ (R)-lactate + an oxidized electron acceptor  (intracellular)
   Genes: MetaCyc_GH9J_245_MONOMER or MetaCyc_GH9J_1346_MONOMER

266. MNXR61920_i, EC 1.1.2.4
   2 H(+) + 2 a reduced c-type cytochrome + pyruvate ⇌ 2 ferricytochrome c + (R)-lactate  (intracellular)
   Genes: MetaCyc_GH9J_244_MONOMER or MetaCyc_GH9J_297_MONOMER

267. MNXR61914_i, EC 1.9.3.1
   2 H2O + 4 ferricytochrome c ⇌ 4 a reduced c-type cytochrome + dioxygen  (intracellular)
   Genes: MetaCyc_GH9J_97_MONOMER or MetaCyc_GH9J_2215_MONOMER

268. MNXR2041_i, EC 6.2.1.2, 6.2.1.3
   diphosphate(3-) + AMP + octanoyl-CoA(4-) ⇌ CoA + ATP + octanoate  (intracellular)
   Genes: MetaCyc_GH9J_1067_MONOMER or MetaCyc_GH9J_1103_MONOMER

269. RXN66-480
   phytenate: C20H37O2 + ATP + CoA ⇌ phytenoyl-CoA: C41H68N7O17P3S + AMP + diphosphate(3-)  (intracellular)
   Genes: MetaCyc_GH9J_1067_MONOMER or MetaCyc_GH9J_1103_MONOMER or MetaCyc_GH9J_1933_MONOMER

270. MNXR24844_i, EC 2.7.7.72
   ATP + a tRNA precursor + 2 CTP(3-) ⇌ 3 diphosphate(3-) + a tRNA containing a 3' CCA end  (intracellular)
   Genes: MetaCyc_GH9J_1266_MONOMER

271. 8-oxo-dGTP diphosphohydrolase, EC 3.6.1.55
   H(+) + H2O + 8-oxo-dGTP ⇌ 2 H(+) + diphosphate(3-) + 8-oxo-dGMP  (intracellular)
   Genes: MetaCyc_GH9J_121_MONOMER

272. MNXR55347_i, EC 6.2.1.3
   diphosphate(3-) + AMP + α-linolenoyl-CoA ⇌ CoA + ATP + alpha-linolenate  (intracellular)
   Genes: MetaCyc_GH9J_1067_MONOMER or MetaCyc_GH9J_1103_MONOMER or MetaCyc_GH9J_1933_MONOMER

273. MNXR62726_i, EC 6.2.1.3
   diphosphate(3-) + AMP + eicosapentaenoyl-CoA ⇌ CoA + all-cis-5,8,11,14,17-icosapentaenoate + ATP  (intracellular)
   Genes: MetaCyc_GH9J_1067_MONOMER or MetaCyc_GH9J_1103_MONOMER or MetaCyc_GH9J_1933_MONOMER

274. MNXR1994_i, EC 6.2.1.3
   caprate + CoA + ATP ⇌ diphosphate(3-) + AMP + decanoyl-CoA  (intracellular)
   Genes: MetaCyc_GH9J_1067_MONOMER or MetaCyc_GH9J_1103_MONOMER

275. RXN66-483
   a 2-methyl branched 2,3,4-saturated fatty acid: + CoA + ATP ⇌ a 2-methyl branched 2,3,4-saturated fatty acyl-CoA: + diphosphate(3-) + AMP  (intracellular)
   Genes: MetaCyc_GH9J_1067_MONOMER or MetaCyc_GH9J_1103_MONOMER

276. MNXR2015_i, EC 6.2.1.3
   diphosphate(3-) + AMP + linoleoyl-CoA(4-) ⇌ CoA + linoleate + ATP  (intracellular)
   Genes: MetaCyc_GH9J_1067_MONOMER or MetaCyc_GH9J_1103_MONOMER or MetaCyc_GH9J_1933_MONOMER

277. MNXR64141_i, EC 6.2.1.-
   diphosphate(3-) + AMP + a 3-methyl-branched 2,3,4-saturated fatty acyl-CoA ⇌ CoA + ATP + a 3-methyl-branched 2,3,4-saturated fatty acid  (intracellular)
   Genes: MetaCyc_GH9J_1067_MONOMER or MetaCyc_GH9J_1103_MONOMER

278. MNXR55353_i, EC 6.2.1.3
   diphosphate(3-) + (Z)-15-tetracosenoyl-CoA + AMP ⇌ CoA + ATP + nervonate  (intracellular)
   Genes: MetaCyc_GH9J_1067_MONOMER or MetaCyc_GH9J_1103_MONOMER or MetaCyc_GH9J_1933_MONOMER

279. RXN66-484
   pristanate + CoA + ATP ⇌ pristanoyl-CoA + diphosphate(3-) + AMP  (intracellular)
   Genes: MetaCyc_GH9J_1067_MONOMER or MetaCyc_GH9J_1103_MONOMER

280. MNXR22341_i, EC 6.2.1.3
   diphosphate(3-) + AMP + 3-[(3aS,4S,7aS)-7a-methyl-1,5-dioxo-octahydro-1H-inden-4-yl]propanoyl-CoA ⇌ CoA + ATP + 9,17-dioxo-1,2,3,4,10,19-hexanorandrostan-5-oate  (intracellular)
   Genes: MetaCyc_GH9J_1067_MONOMER or MetaCyc_GH9J_1103_MONOMER or MetaCyc_GH9J_1933_MONOMER

281. MNXR62670_i, EC 6.2.1.3
   2 H(+) + 3-oxocholest-4-en-26-oate + CoA + ATP ⇌ diphosphate(3-) + AMP + 3-oxocholest-4-en-26-oyl-CoA  (intracellular)
   Genes: MetaCyc_GH9J_1067_MONOMER or MetaCyc_GH9J_1103_MONOMER or MetaCyc_GH9J_1933_MONOMER

282. Deoxynucleoside triphosphate:DNA deoxynucleotidyltransferase, EC 2.7.7.31, 2.7.7.49, 2.7.7.7
   2'-deoxyribonucleoside triphosphate + DNA ⇌ diphosphate(3-) + DNA  (intracellular)
   Genes: MetaCyc_GH9J_74_MONOMER or MetaCyc_GH9J_546_MONOMER or MetaCyc_GH9J_1510_MONOMER

283. MNXR61647_i, EC 3.1.21.7
   H2O + DNA ⇌ a 5'-phospho terminated DNA + a 3'-hydroxy terminated DNA  (intracellular)
   Genes: MetaCyc_GH9J_1272_MONOMER

284. MNXR61655_i, EC 3.1.26.4
   H2O + a RNA-DNA hybrid ⇌ DNA + a nucleoside monophosphate  (intracellular)
   Genes: MetaCyc_GH9J_943_MONOMER

285. MNXR14612_i, EC 2.7.7.48, 2.7.7.6
   diphosphate(3-) + RNA ⇌ RNA + ribonucleoside triphosphate  (intracellular)
   Genes: MetaCyc_GH9J_83_MONOMER or MetaCyc_GH9J_87_MONOMER or MetaCyc_GH9J_170_MONOMER or MetaCyc_GH9J_172_MONOMER or MetaCyc_GH9J_617_MONOMER or MetaCyc_GH9J_652_MONOMER or MetaCyc_GH9J_680_MONOMER or MetaCyc_GH9J_681_MONOMER or MetaCyc_GH9J_682_MONOMER or MetaCyc_GH9J_683_MONOMER or MetaCyc_GH9J_820_MONOMER or MetaCyc_GH9J_850_MONOMER or MetaCyc_GH9J_1348_MONOMER

286. NTP phosphohydrolase, EC 3.6.1.15, 3.6.4.13
   H2O + ribonucleoside triphosphate ⇌ 2 H(+) + ribonucleoside diphosphate + phosphate  (intracellular)
   Genes: MetaCyc_GH9J_835_MONOMER

287. ATP:nucleoside-diphosphate phosphotransferase, EC 2.7.4.6
   H(+) + ATP + ribonucleoside diphosphate ⇌ ribonucleoside triphosphate + ADP  (intracellular)
   Genes: MetaCyc_GH9J_685_MONOMER

288. 2'-Deoxyribonucleoside diphosphate:oxidized-thioredoxin 2'-oxidoreductase, EC 1.17.4.1
   thioredoxin + ribonucleoside diphosphate ⇌ thioredoxin disulfide + H2O + 2'-deoxyribonucleoside diphosphate  (intracellular)
   Genes: MetaCyc_GH9J_1093_MONOMER or MetaCyc_GH9J_1331_MONOMER or MetaCyc_GH9J_2144_MONOMER or MetaCyc_GH9J_2168_MONOMER or MetaCyc_GH9J_2176_MONOMER

289. MNXR63596_i, EC 1.8.4.11
   thioredoxin + a protein-L-methionine-(S)-S-oxide ⇌ thioredoxin disulfide + H2O + L-methionine zwitterion  (intracellular)
   Genes: MetaCyc_GH9J_1147_MONOMER

290. MNXR61744_i, EC 3.4.11.18
   H2O + a protein with N-terminal methionine ⇌ L-methionine zwitterion + a peptide  (intracellular)
   Genes: MetaCyc_GH9J_1488_MONOMER

291. MNXR61807_i, EC 3.4.24.-, 3.4.24.55, 3.4.24.76, 3.4.24.77
   H2O + protein polypeptide chain ⇌ a peptide  (intracellular)
   Genes: MetaCyc_GH9J_1008_MONOMER

292. MNXR61783_i, EC 3.4.21.83, 3.4.24.16, 3.4.24.70
   oligopeptide ⇌ a peptide  (intracellular)
   Genes: MetaCyc_GH9J_1008_MONOMER